A KEGG organism pathway
Organism: Escherichia coli ABU 83972 (Prokaryotes > Bacteria > Enterobacteria > Escherichia)
Projected from a reference pathway through KEGG orthologs, so not all of it need apply to this organism.

[Reaction sequence 1]
Step 1: Sulfate <=> Adenylyl sulfate. ATP + Sulfate <=> Diphosphate + Adenylyl sulfate (R00529, EC 2.7.7.4). Catalysed by sulfate adenylyltransferase subunit 1: cysN (ECABU_c30260); sulfate adenylyltransferase subunit 2: cysD (ECABU_c30270).
Step 2: Adenylyl sulfate => 3'-Phosphoadenylyl sulfate. ATP + Adenylyl sulfate <=> ADP + 3'-Phosphoadenylyl sulfate (R00509, EC 2.7.1.25). Catalysed by adenylylsulfate kinase: cysC (ECABU_c30250).
Step 3: 3'-Phosphoadenylyl sulfate => Sulfite. Thioredoxin + 3'-Phosphoadenylyl sulfate <=> Thioredoxin disulfide + Sulfite + Adenosine 3',5'-bisphosphate (R02021, EC 1.8.4.8). Catalysed by phosphoadenosine phosphosulfate reductase: cysH (ECABU_c30290).
Step 4: Sulfite <=> Hydrogen sulfide. Hydrogen sulfide + 3 NADP+ + 3 H2O <=> Sulfite + 3 NADPH + 3 H+ (R00858, EC 1.8.1.2). Catalysed by sulfite reductase (NADPH) flavoprotein alpha-component: cysJ (ECABU_c30310); sulfite reductase (NADPH) hemoprotein beta-component: cysI (ECABU_c30300).

[Reaction sequence 2]
Step 1: L-Serine => O-Acetyl-L-serine. L-Serine + Acetyl-CoA <=> O-Acetyl-L-serine + CoA (R00586, EC 2.3.1.30). Catalysed by serine O-acetyltransferase: cysE (ECABU_c40480).
Step 2: O-Acetyl-L-serine + Hydrogen sulfide => L-Cysteine. O-Acetyl-L-serine + Hydrogen sulfide <=> L-Cysteine + Acetate (R00897, EC 2.5.1.47). Catalysed by cysteine synthase: cysK (ECABU_c27350).

[Further reactions]
- 3'-Phosphoadenylyl sulfate => Adenylyl sulfate. 3'-Phosphoadenylyl sulfate + H2O <=> Adenylyl sulfate + Orthophosphate (R00508, EC 3.1.3.7). Catalysed by 3'(2'), 5'-bisphosphate nucleotidase: cysQ (ECABU_c47840).
- O-Succinyl-L-homoserine + Hydrogen sulfide => Succinate + L-Homocysteine. O-Succinyl-L-homoserine + Hydrogen sulfide <=> L-Homocysteine + Succinate (R01288, EC 2.5.1.48). Catalysed by cystathionine gamma-synthase: metB (ECABU_c44460).
- Dimethyl sulfoxide => Dimethyl sulfide. Dimethyl sulfide + Menaquinone + H2O <=> Dimethyl sulfoxide + Menaquinol (R09501, EC 1.8.5.3). Catalysed by anaerobic dimethyl sulfoxide reductase subunit A: dmsA (ECABU_c09350); anaerobic dimethyl sulfoxide reductase subunit B: dmsB (ECABU_c09360); anaerobic dimethyl sulfoxide reductase subunit C: dmsC (ECABU_c09370).
- Thiosulfate => Sulfite. Thiosulfate + Cyanide ion <=> Sulfite + Thiocyanate (R01931, EC 2.8.1.1). Catalysed by thiosulfate/3-mercaptopyruvate sulfurtransferase: sseA (ECABU_c28270); thiosulfate sulfurtransferase: glpE (ECABU_c38450).
- Thiosulfate <=> Hydrogen sulfide + Sulfite. Thiosulfate + Menaquinol <=> Sulfite + Hydrogen sulfide + Menaquinone (R10149, EC 1.8.5.5). Catalysed by thiosulfate reductase cytochrome b subunit: ydhU (ECABU_c19240).
- L-Homoserine => O-Succinyl-L-homoserine. Succinyl-CoA + L-Homoserine <=> CoA + O-Succinyl-L-homoserine (R01777, EC 2.3.1.46). Catalysed by homoserine O-succinyltransferase/O-acetyltransferase: metA (ECABU_c45290).
- Taurine => Sulfite. Taurine + 2-Oxoglutarate + Oxygen <=> Sulfite + Aminoacetaldehyde + Succinate + CO2 (R05320, EC 1.14.11.17). Catalysed by taurine dioxygenase: tauD (ECABU_c04490).
- Alkanesulfonate => Sulfite. Alkanesulfonate + Reduced FMN + Oxygen <=> Aldehyde + FMN + Sulfite + H2O (R07210, EC 1.14.14.5). Catalysed by FMN reductase: ssuE (ECABU_c09760); alkanesulfonate monooxygenase: ssuD (ECABU_c09740).
- Methanesulfonic acid => Sulfite. Methanesulfonic acid + Reduced FMN + Oxygen <=> FMN + Sulfite + H2O + Formaldehyde (R10206, EC 1.14.14.34, 1.14.14.5). Catalysed by FMN reductase: ssuE; alkanesulfonate monooxygenase: ssuD.

[Other genes on the map]
- cysP (ECABU_c27450): thiosulfate transporter subunit [K02048]
- cysU (ECABU_c27440): sulfate, thiosulfate transport system permease T protein [K02046]
- cysW (ECABU_c27430): ABC-type sulfate transport system permease component [K02047]
- cysA (ECABU_c27420): ATP-binding component of sulfate permease A protein [K02045; EC 7.3.2.3]
- tauA (ECABU_c04460): taurine-binding periplasmic protein precursor [K15551]
- tauC (ECABU_c04480): taurine transport system permease protein TauC [K15552]
- tauB (ECABU_c04470): taurine transport ATP-binding protein TauB [K10831; EC 7.6.2.7]
- ssuA (ECABU_c09750): ABC transporter [K15553]
- ssuC (ECABU_c09730): aliphatic sulfonates transport permease protein with ABC type-1 transporter domain [K15554]
- ssuB (ECABU_c09720): aliphatic sulfonates import ATP-binding protein with ABC transporter domain [K15555; EC 7.6.2.14]

The pathway described above: Sulfur metabolism - Escherichia coli ABU 83972
KEGG pathway eab00920
Class: Metabolism > Energy metabolism

[Modules complete in this genome]
- Cysteine biosynthesis, serine => cysteine (M00021)
- Assimilatory sulfate reduction, sulfate => H2S (M00176)
